SRR9206313.asm1 (Gibbons-Lab/2021_microbiome_course_data): Thiamine metabolism
Organism: an organism or community that the file does not name
5 reactions and 3 genes.
The model file names no subsystems; reactions are grouped by the subsystem or pathway that their identifiers have in BiGG, VMH, KEGG or MetaCyc, so a group may be only a fragment of its pathway.

- 5-amino-1-(5-phospho-D-ribosyl)imidazole + 2 H+ → 4-Amino-5-hydroxymethyl-2-methylpyrimidine + Glycolaldehyde + Phosphate in the cytosol. 4 amino 5 hydroxymethyl 2 methylpyrimidine synthetase, encoded by k141_119_160. MetaNetX MNXR95632.
- H2O + Thiamin monophosphate → Phosphate + Thiamin in the cytosol. Thiamin phosphatase (EC 3.1.3.2), no gene assigned. MetaNetX MNXR138861.
- ATP + Thiamin → AMP + H+ + Thiamine diphosphate in the cytosol. Thiamine diphosphokinase (EC 2.7.6.2), encoded by k141_35_12. MetaNetX MNXR138867.
- H2O + Thiamin → 4-Amino-5-hydroxymethyl-2-methylpyrimidine + 4-Methyl-5-(2-hydroxyethyl)-thiazole + H+ in the cytosol. Thiaminase (EC 3.5.99.2), no gene assigned. MetaNetX MNXR138876.
- L-Cysteine + 1-deoxy-D-xylulose + Oxidized ferredoxin + L-Tyrosine → 4-Hydroxy-benzyl alcohol + 4-Methyl-5-(2-hydroxyethyl)-thiazole + CO2 + Reduced ferredoxin + H2O + 2 H+ + Ammonium + Pyruvate in the cytosol. Thiazole synthesis from xylulose, encoded by k141_119_159. MetaNetX MNXR104863.